One subsystem of 2775506928_genes (wtscott31/megasphaera-mjr8396c-gem), a genome-scale metabolic model of an organism or community that the file does not name: 20 reactions and 5 genes.

1. Adenosine aminohydrolase, EC 3.5.4.4
   H2O + H+ + Adenosine → NH3 + Inosine  (cytosol)

2. inosine:phosphate alpha-D-ribosyltransferase, EC 2.4.2.1
   Phosphate + Inosine ⇌ Ribose 1-phosphate + HYXN  (cytosol)
   Genes: 2776382873 or 2776383271

3. IMP:diphosphate phospho-D-ribosyltransferase, EC 2.4.2.8
   PRPP + HYXN → PPi + H+ + IMP  (cytosol)
   Genes: 2776381555

4. Deoxyinosine:orthophosphate ribosyltransferase, EC 2.4.2.2, 2.4.2.4
   Phosphate + Deoxyinosine ⇌ HYXN + deoxyribose-1-phosphate  (cytosol)
   Genes: 2776381847 or 2776382873 or 2776383271

5. Deoxyguanosine:orthophosphate ribosyltransferase, EC 2.4.2.2, 2.4.2.4
   Phosphate + Deoxyguanosine ⇌ Guanine + deoxyribose-1-phosphate  (cytosol)
   Genes: 2776381847 or 2776382873 or 2776383271

6. GMP:diphosphate 5-phospho-alpha-D-ribosyltransferase, EC 2.4.2.8
   PRPP + Guanine → PPi + H+ + GMP  (cytosol)
   Genes: 2776381555

7. guanosine:phosphate alpha-D-ribosyltransferase, EC 2.4.2.1
   Phosphate + Guanosine ⇌ Ribose 1-phosphate + Guanine  (cytosol)
   Genes: 2776382873 or 2776383271

8. Adenosine:phosphate alpha-D-ribosyltransferase, EC 2.4.2.1
   Phosphate + Adenosine ⇌ Adenine + Ribose 1-phosphate  (cytosol)
   Genes: 2776382873 or 2776383271

9. AMP:diphosphate phospho-D-ribosyltransferase, EC 2.4.2.8
   PRPP + Adenine → PPi + H+ + AMP  (cytosol)
   Genes: 2776381555

10. Deoxyadenosine:orthophosphate ribosyltransferase, EC 2.4.2.1
   Phosphate + Deoxyadenosine ⇌ Adenine + deoxyribose-1-phosphate  (cytosol)
   Genes: 2776382873 or 2776383271

11. deoxyuridine:orthophosphate 2-deoxy-D-ribosyltransferase, EC 2.4.2.2, 2.4.2.4
   Phosphate + Deoxyuridine ⇌ Uracil + deoxyribose-1-phosphate  (cytosol)
   Genes: 2776381847 or 2776382873 or 2776383271

12. purine-nucleoside:phosphate ribosyltransferase, EC 2.4.2.1
   Phosphate + Nebularine ⇌ Ribose 1-phosphate + Purine  (cytosol)
   Genes: 2776382873 or 2776383271

13. N-Ribosylnicotinamide:orthophosphate ribosyltransferase, EC 2.4.2.1
   Phosphate + N-Ribosylnicotinamide → H+ + Ribose 1-phosphate + Nicotinamide  (cytosol)
   Genes: 2776382873 or 2776383271

14. Nicotinate D-ribonucleoside:orthophosphate ribosyltransferase, EC 2.4.2.1
   Phosphate + Nicotinate D-ribonucleoside → H+ + Ribose 1-phosphate + Niacin  (cytosol)
   Genes: 2776382873 or 2776383271

15. Xanthosine:orthophosphate ribosyltransferase, EC 2.4.2.1
   Phosphate + Xanthosine → Ribose 1-phosphate + XAN  (cytosol)
   Genes: 2776382873 or 2776383271

16. XMP:pyrophosphate phosphoribosyltransferase, EC 2.4.2.8
   PRPP + XAN → PPi + H+ + XMP  (cytosol)
   Genes: 2776381555 or 2776381891

17. Deoxyadenosine aminohydrolase, EC 3.5.4.4
   H2O + H+ + Deoxyadenosine → NH3 + Deoxyinosine  (cytosol)

18. 6-thioinosine 5'-monophosphate:diphosphate phospho-D-ribosyltransferase, EC 2.4.2.8
   PRPP + Mercaptopurine ⇌ PPi + 6-Thioinosine 5'-monophosphate  (cytosol)
   Genes: 2776381555

19. 6-methylthiopurine 5'-monophosphate ribonucleotide:diphosphate phospho-D-ribosyltransferase, EC 2.4.2.8
   PRPP + 6-Methylmercaptopurine → PPi + 6-Methylthioinosine-5'-monophosphate  (cytosol)
   Genes: 2776381555

20. 6-thioguanosine monophosphate:diphosphate phospho-D-ribosyltransferase, EC 2.4.2.8
   PRPP + Thioguanine ⇌ PPi + 6-Thioguanosine monophosphate  (cytosol)
   Genes: 2776381555

Genes: 2776381555, 2776382873, 2776383271, 2776381847, 2776381891

Subsystem: adenine and adenosine salvage III